Bacterial chemotaxis - Bradyrhizobium sp. RDM4
KEGG pathway brar02030
Organism: Bradyrhizobium sp. RDM4 (Prokaryotes > Bacteria > Alphaproteobacteria > Bradyrhizobium)
Derived from the reference map by orthology, which does not show that the pathway is active here.
Only part of this genome's gene assignments is listed here.
Class: Cellular Processes > Cell motility

Chemotaxis is the process by which cells sense chemical gradients in their environment and then move towards more favorable conditions. In chemotaxis, events at the receptors control autophosphorylation of the CheA histidine kinase, and the phosphohistidine is the substrate for the response regulator CheY, which catalyzes the transfer of the phosphoryl group to a conserved aspartate. The resulting CheY-P can interact with the switch mechanism in the motor. This interaction causes a change in behavior, such as in direction or speed of rotation of flagella.

Genes:
* fliM (ACKN7S_22755): flagellar motor switch protein FliM [K02416]
